Nicotinate and nicotinamide metabolism in an organism or community that the file does not name
Subsystem of SRR9274935.asm1 (Gibbons-Lab/2021_microbiome_course_data), a genome-scale metabolic model of an organism or community that the file does not name. It holds 3 reactions and 2 genes.
The model file names no subsystems; reactions are grouped by the subsystem or pathway that their identifiers have in BiGG, VMH, KEGG or MetaCyc, so a group may be only a fragment of its pathway.

reaction | equation | compartment | EC | gene rule | PMID
L-aspartate oxidase | L-Aspartate + NAD+ => 2 H+ + Iminoaspartate + NADH | cytosol | 1.4.1.21 | k141_56_126 | -
L-aspartate oxidase | L-Aspartate + NADP+ => 2 H+ + Iminoaspartate + NADPH | cytosol | 1.4.1.21 | k141_56_126 | -
NAPRTase (rev) | H+ + Nicotinate + 5-Phospho-alpha-D-ribose 1-diphosphate <=> Nicotinate D-ribonucleotide + Diphosphate | cytosol | 2.4.2.11 | k141_33_52 | -

Genes: k141_56_126, k141_33_52